mitocore_updated_15_04 (prashantbajpai/metabolic-model-of-mitochondria): Fatty acid oxidation (part 1 of 2)
Organism: Homo sapiens
324 reactions and 7 genes.
The model file names no subsystems; reactions are grouped by the subsystem or pathway that their identifiers have in BiGG, VMH, KEGG or MetaCyc, so a group may be only a fragment of its pathway.

1. r1447 Lauroyl-CoA + Q --> 2-trans-Dodecenoyl-CoA + QH2 (r1447)
   Lauroyl-CoA + Ubiquinone => 2-trans-Dodecenoyl-CoA + Ubiquinol  (mitochondrion)
   Genes: ACADM and ETFDH

2. r1451 Decanoyl-CoA + Q -->trans-Dec-2-enoyl-CoA + QH2 (r1451)
   Decanoyl-CoA + Ubiquinone => trans-Dec-2-enoyl-CoA + Ubiquinol  (mitochondrion)
   Genes: ACADM and ETFDH

3. Dodecenoyl Coenzyme A Isomerase (RE3628M)
   trans-Dec-2-enoyl-CoA <=> 3-Decenoyl Coenzyme A  (mitochondrion)

4. Fatty Acid Beta Oxidation (C10:1->C8), Mitochondrial (FAOXC101C8m)
   CoA + trans-Dec-2-enoyl-CoA + H2O + NAD => Acetyl-CoA + H + NADH + Octanoyl-CoA  (mitochondrion)

5. Acetyl Coenzyme A C-Acyltransferase (RE1531M)
   3-oxolinoleoyl-CoA; 3-oxo-(9Z,12Z)-9,12-Octadecadienoyl CoA + CoA <=> Cis,Cis-Palmito-7,10-Dienoyl Coenzyme A + Acetyl-CoA  (mitochondrion)

6. RE1517M
   Cis,Cis-Palmito-7,10-Dienoyl Coenzyme A + FAD <=> Trans,Cis,Cis-2,7,10-Hexadecatrienoyl Coenzyme A + FADH2  (mitochondrion)

7. Enoyl Coenzyme A Hydratase (RE1522M)
   Trans,Cis,Cis-2,7,10-Hexadecatrienoyl Coenzyme A + H2O <=> (3S)-3-hydroxy-cis,cis-palmito-7,10-dienoyl-CoA  (mitochondrion)

8. 3-Hydroxyacyl Coenzyme A Dehydrogenase (RE1525M)
   (3S)-3-hydroxy-cis,cis-palmito-7,10-dienoyl-CoA + NAD <=> 3-oxo-cis,cis-7,10-hexadecadienoyl-CoA + H + NADH  (mitochondrion)

9. Acetyl Coenzyme A C-Acyltransferase (RE1532M)
   3-oxo-cis,cis-7,10-hexadecadienoyl-CoA + CoA <=> Cis,Cis-Myristo-5,8-Dienoyl Coenzyme A + Acetyl-CoA  (mitochondrion)

10. RE1518M
   Cis,Cis-Myristo-5,8-Dienoyl Coenzyme A + FAD <=> Trans-2-Cis,Cis-5,8-Tetradecatrienoyl Coenzyme A + FADH2  (mitochondrion)

11. Enoyl Coenzyme A Hydratase (RE1521M)
   Trans-2-Cis,Cis-5,8-Tetradecatrienoyl Coenzyme A + H2O <=> 3(S)-hydroxy-5Z,8Z-tetradecadienoyl-CoA  (mitochondrion)

12. 3-Hydroxyacyl Coenzyme A Dehydrogenase (RE1526M)
   3(S)-hydroxy-5Z,8Z-tetradecadienoyl-CoA + NAD <=> 3-oxo-cis,cis-5,8-tetradecadienoyl-CoA + H + NADH  (mitochondrion)

13. Acetyl Coenzyme A C-Acyltransferase (RE1533M)
   3-oxo-cis,cis-5,8-tetradecadienoyl-CoA + CoA <=> Cis,Cis-3,6-Dodecadienoyl Coenzyme A + Acetyl-CoA  (mitochondrion)

14. Dodecenoyl Coenzyme A Isomerase (RE1573M)
   Cis,Cis-3,6-Dodecadienoyl Coenzyme A <=> Trans,Cis-Lauro-2,6-Dienoyl Coenzyme A  (mitochondrion)

15. Enoyl Coenzyme A Hydratase (RE1520M)
   Trans,Cis-Lauro-2,6-Dienoyl Coenzyme A + H2O <=> (3S)-3-hydroxydodec-cis-6-enoyl-CoA  (mitochondrion)

16. 3-Hydroxyacyl Coenzyme A Dehydrogenase (RE1527M)
   (3S)-3-hydroxydodec-cis-6-enoyl-CoA + NAD <=> 3-oxolaur-6-cis-enoyl-CoA + H + NADH  (mitochondrion)

17. Acetyl Coenzyme A C-Acyltransferase (RE1534M)
   3-oxolaur-6-cis-enoyl-CoA + CoA <=> Acetyl-CoA + 4-Decenoyl Coenzyme A  (mitochondrion)

18. Acetyl Coenzyme A C-Acyltransferase (RE3006M)
   3-Oxo-Cis-8-Tetradecenoyl Coenzyme A + CoA <=> Cis-6-Dodecenoyl Coenzyme A + Acetyl-CoA  (mitochondrion)

19. Acyl Coenzyme A Oxidase (RE3624M)
   Cis-6-Dodecenoyl Coenzyme A + Oxygen => Trans,Cis-Lauro-2,6-Dienoyl Coenzyme A + Hydrogen peroxide  (mitochondrion)

20. Acyl Coenzyme A Oxidase (RE3626M)
   4-Decenoyl Coenzyme A + Oxygen => 2,4-Decadienoyl Coenzyme A + Hydrogen peroxide  (mitochondrion)

21. Reduction (C10:2->C10:1), Mitochondrial (FAOXC102C101m)
   2,4-Decadienoyl Coenzyme A + H + NADPH => 3-Decenoyl Coenzyme A + NADP  (mitochondrion)

22. 2, 4-Dienoyl Coenzyme A Reductase (NADPH) (HMR_3296)
   2,4-Decadienoyl Coenzyme A + H + NADH => 3-Decenoyl Coenzyme A + NAD  (mitochondrion)

23. Fatty Acid Beta Oxidation (C10:1->C10:2), Mitochondrial (FAOXC101C102m)
   4-Decenoyl Coenzyme A + FAD => 2,4-Decadienoyl Coenzyme A + FADH2  (mitochondrion)

24. Dodecenoyl Coenzyme A Isomerase (RE2999M)
   Trans-2-Cis,Cis-5,8-Tetradecatrienoyl Coenzyme A <=> (3E,5Z,8Z)-Tetradecatrienoyl Coenzyme A  (mitochondrion)

25. RE3000M
   (3E,5Z,8Z)-Tetradecatrienoyl Coenzyme A <=> Trans-2-Cis,Cis-4,8-Tetradecatrienoyl Coenzyme A  (mitochondrion)

26. 2,4-Dienoyl Coenzyme A Reductase (NADPH) (RE3001M)
   Trans-2-Cis,Cis-4,8-Tetradecatrienoyl Coenzyme A + H + NADPH <=> Trans-3-Cis-8-Tetradecadienoyl Coenzyme A + NADP  (mitochondrion)

27. Dodecenoyl Coenzyme A Isomerase (RE3003M)
   Trans-2-Cis-8-Tetradecadienoyl Coenzyme A <=> Trans-3-Cis-8-Tetradecadienoyl Coenzyme A  (mitochondrion)

28. Acyl Coenzyme A Oxidase (RE2998M)
   Cis,Cis-Myristo-5,8-Dienoyl Coenzyme A + Oxygen => Trans-2-Cis,Cis-5,8-Tetradecatrienoyl Coenzyme A + Hydrogen peroxide  (mitochondrion)

29. Dodecenoyl Coenzyme A Isomerase (RE2992M)
   3Z,7Z,10Z-Hexadecatrienoyl Coenzyme A <=> Trans,Cis,Cis-2,7,10-Hexadecatrienoyl Coenzyme A  (mitochondrion)

30. r1448 Octanoyl-CoA + Q --> trans-Oct-2-enoyl-CoA + QH2 (r1448)
   Octanoyl-CoA + Ubiquinone => trans-Oct-2-enoyl-CoA + Ubiquinol  (mitochondrion)
   Genes: ACADM and ETFDH

31. r0633 Octanoyl-CoA + NADP+ --> trans-Oct-2-enoyl-CoA + NADPH + H+ (r0633)
   NADP + Octanoyl-CoA <=> trans-Oct-2-enoyl-CoA + H + NADPH  (mitochondrion)
   Genes: MECR

32. r0731 trans-Oct-2-enoyl-CoA + H2O --> (S)-Hydroxyoctanoyl-CoA (r0731)
   trans-Oct-2-enoyl-CoA + H2O => (S)-3-Hydroxyoctanoyl-CoA  (mitochondrion)
   Genes: ECHS1

33. r0730 (S)-Hydroxyoctanoyl-CoA + NAD+ --> 3-Oxooctanoyl-CoA + NADH + H+ (r0730)
   (S)-3-Hydroxyoctanoyl-CoA + NAD => 3-Oxooctanoyl-CoA + H + NADH  (mitochondrion)
   Genes: HADH

34. r0732 CoA + 3-Oxooctanoyl-CoA  --> Hexanoyl-CoA + Acetyl-CoA (r0732)
   3-Oxooctanoyl-CoA + CoA => Hexanoyl-CoA + Acetyl-CoA  (mitochondrion)
   Genes: ACAA2

35. r1450 Hexanoyl-CoA + Q --> trans-Hex-2-enoyl-CoA + QH2 (r1450)
   Hexanoyl-CoA + Ubiquinone => trans-Hex-2-enoyl-CoA + Ubiquinol  (mitochondrion)
   Genes: ACADM and ETFDH

36. r0734 trans-Hex-2-enoyl-CoA + H2O --> (S)-Hydroxyhexanoyl-CoA (r0734)
   trans-Hex-2-enoyl-CoA + H2O => (S)-Hydroxyhexanoyl-CoA  (mitochondrion)
   Genes: ECHS1

37. r0733 (S)-Hydroxyhexanoyl-CoA + NAD+ --> 3-Oxohexanoyl-CoA + NADH + H+ (r0733)
   (S)-Hydroxyhexanoyl-CoA + NAD => 3-Oxohexanoyl-CoA + H + NADH  (mitochondrion)
   Genes: HADH

38. r0287 CoA + 3-Oxohexanoyl-CoA --> Acetyl-CoA + Butanoyl-CoA (r0287)
   3-Oxohexanoyl-CoA + CoA => Acetyl-CoA + Butanoyl-CoA  (mitochondrion)
   Genes: ACAA2

39. Facilitated Diffusion (r1401)
   Butanoyl-CoA [mitochondrion] + L-Carnitine [cytosol] => Butanoyl-CoA [cytosol] + L-Carnitine [mitochondrion]

40. Production of Butyrylcarnitine (C40CPT1)
   Butanoyl-CoA + L-Carnitine <=> Butyryl carnitine + CoA  (cytosol)

41. Palmitoyl Coenzyme A:L-Carnitine O-Palmitoyltransferase (r0432)
   L-Carnitine + H + Malonyl CoA C24H33N7O19P3S => Malonyl-Carnitin + CoA  (mitochondrion) Closed in the default model.

42. Active Transport (r1400)
   L-Carnitine [mitochondrion] + Propanoyl-CoA [cytosol] => L-Carnitine [cytosol] + Propanoyl-CoA [mitochondrion]

43. Palmitoyl Coenzyme A:L-Carnitine O-Palmitoyltransferase (r0431)
   L-Carnitine + H + Malonyl-CoA => Malonyl-Carnitin + CoA  (cytosol) Closed in the default model.

44. Production of Propionylcarnitine (C30CPT1)
   L-Carnitine + Propanoyl-CoA => CoA + Propionyl-carnitine  (cytosol)

45. Production of Octanoylcarnitine (C80CPT1)
   L-Carnitine + Octanoyl-CoA (n-C8:0CoA) <=> Octanoyl carnitine + CoA  (cytosol)

46. Transport of 11-Octadecenoyl Carnitine into the Mitochondrial Matrix (OCD11COACPT1)
   L-Carnitine + 11-Octadecenoyl Coenzyme A <=> CoA + 11-octadecenoyl carnitine  (cytosol)

47. Transport of 11-Octadecenoyl Carnitine into the Mitochondrial Matrix (OCD11CRNCACT)
   11-octadecenoyl carnitine [cytosol] <=> 11-octadecenoyl carnitine [mitochondrion]

48. Transport of 11-Octadecenoyl Carnitine into the Mitochondrial Matrix (OCD11CRNCPT2)
   CoA + 11-octadecenoyl carnitine <=> L-Carnitine + 11-Octadecenoyl Coenzyme A  (mitochondrion)

49. Transport of Butyryl Carnitine in the Mitochondrial Matrix for Final Hydrolysis (C4CRNCPT2)
   Butyryl carnitine + CoA <=> Butanoyl-CoA + L-Carnitine  (mitochondrion)

50. Beta Oxidation Fatty Acid (FAOXC1811602m)
   5 CoA + 4 FAD + 5 H2O + 5 NAD + 11-Octadecenoyl Coenzyme A => 5 Acetyl-CoA + 4 FADH2 + 5 H + 5 NADH + Octanoyl-CoA  (mitochondrion)

51. Beta Oxidation of Med/Long Chain Fatty Acid (FAOXC80)
   3 CoA + 3 FAD + 3 H2O + 3 NAD + Octanoyl-CoA => 4 Acetyl-CoA + 3 FADH2 + 3 H + 3 NADH  (mitochondrion)

52. Fatty Acid Beta Oxidation (C8->C6), Mitochondrial (FAOXC8C6m)
   CoA + FAD + H2O + NAD + Octanoyl-CoA => Acetyl-CoA + FADH2 + H + Hexanoyl-CoA (n-C6:0CoA) + NADH  (mitochondrion)

53. Fatty Acid Beta Oxidation (C6->C4), Mitochondrial (FAOXC6C4m)
   CoA + FAD + H2O + Hexanoyl-CoA (n-C6:0CoA) + NAD => Acetyl-CoA + Butanoyl-CoA + FADH2 + H + NADH  (mitochondrion)

54. Medium-Chain Acyl Coenzyme A Dehydrogenase (HMR_3149)
   FAD + Octanoyl-CoA => trans-Oct-2-enoyl-CoA + FADH2  (mitochondrion)

55. Fatty Acid Beta Oxidation (C18:1->C16:1), Mitochondrial (FAOXC181C161m)
   CoA + FAD + H2O + NAD + 11-Octadecenoyl Coenzyme A => Acetyl-CoA + FADH2 + H + Hexadecenoyl-CoA (n-C16:1CoA) + NADH  (mitochondrion)

56. Beta Oxidation Fatty Acid (FAOXC16180m)
   4 CoA + 3 FAD + 4 H2O + Hexadecenoyl-CoA (n-C16:1CoA) + 4 NAD => 4 Acetyl-CoA + 3 FADH2 + 4 H + 4 NADH + Octanoyl-CoA  (mitochondrion)

57. Long-Chain-Fatty-Acid- Coenzyme A Ligase (RE2912M)
   ATP + CoA + Hexadecenoate (n-C16:1) <=> AMP + Hexadecenoyl-CoA (n-C16:1CoA) + Diphosphate  (mitochondrion)

58. Fatty Acid Beta Oxidation (C16:1->C14:1), Mitochondrial (FAOXC161C141m)
   CoA + FAD + H2O + Hexadecenoyl-CoA (n-C16:1CoA) + NAD => Acetyl-CoA + FADH2 + H + NADH + Tetradecanoyl-CoA  (mitochondrion)

59. Fatty Acid Beta Oxidation (C14:1->C12:1), Mitochondrial (FAOXC141C121m)
   CoA + FAD + H2O + NAD + Tetradecanoyl-CoA => Acetyl-CoA + 5-Dodecenoyl Coenzyme A + FADH2 + H + NADH  (mitochondrion)

60. Fatty Acid Beta Oxidation (C12:1->C10:1), Mitochondrial (FAOXC121C101m)
   CoA + 5-Dodecenoyl Coenzyme A + FAD + H2O + NAD => Acetyl-CoA + 3-Decenoyl Coenzyme A + FADH2 + H + NADH  (mitochondrion)

61. Fatty Acid Beta Oxidation (C14:1->C14:1Oh), Mitochondrial (FAOXC141C141OHm)
   FAD + H2O + Tetradecanoyl-CoA => trans-Tetradec-2-enoyl-CoA + FADH2  (mitochondrion)

62. Carnitine O-Palmitoyltransferase (HMR_2602)
   Dodecanoylcarnitine + CoA <=> L-Carnitine + Dodecanoyl-CoA (n-C12:0CoA)  (cytosol)

63. Carnitine O-Palmitoyltransferase (HMR_2608)
   Tetradecanoylcarnitine + CoA <=> L-Carnitine + Tetradecanoyl-CoA (n-C14:0CoA)  (cytosol)

64. Carnitine O-Palmitoyltransferase (HMR_2611)
   9E-Tetradecenoyl Coenzyme A + L-Carnitine + 2 H <=> CoA + Tetradecanoyl carnitine  (cytosol)

65. Carnitine O-Palmitoyltransferase (HMR_2620)
   5Z-Tetradecenoyl Coenzyme A + L-Carnitine <=> Tetradecenoylcarnitine(9) + CoA  (cytosol)

66. Carnitine O-Palmitoyltransferase (HMR_2633)
   7Z-Hexadecenoyl Coenzyme A + L-Carnitine <=> CoA + Trans-Hexadec-2-enoyl carnitine  (cytosol)

67. Carnitine O-Palmitoyltransferase (HMR_2657)
   13Z-Octadecenoyl Coenzyme A + L-Carnitine <=> CoA + Octadecenoyl carnitine  (cytosol)

68. Carnitine O-Palmitoyltransferase (HMR_2666)
   9E-Octadecenoic Acid + L-Carnitine <=> CoA + Elaidic carnitine  (cytosol)

69. Carnitine O-Palmitoyltransferase (HMR_2669)
   7Z-Octadecenoyl Coenzyme A + L-Carnitine <=> Octadecenoylcarnitine(11) + CoA  (cytosol)

70. Carnitine O-Palmitoyltransferase (HMR_2675)
   Nonadecanoylcarnitine + CoA <=> Nonadecanoyl Coenzyme A + L-Carnitine  (cytosol)

71. Palmitoyl Coenzyme A Hydrolase (HMR_0280)
   Nonadecanoyl Coenzyme A + H2O => Nonadecanoic Acid + CoA + H  (cytosol)

72. Carnitine O-Palmitoyltransferase (HMR_2681)
   13Z-Eicosenoyl Coenzyme A + L-Carnitine <=> Eicosenoylcarnitine(7) + CoA  (cytosol)

73. Carnitine O-Palmitoyltransferase (HMR_2684)
   11-cis-eicosenoyl-CoA + L-Carnitine <=> Eicosenoylcarnitine(9) + CoA  (cytosol)

74. Carnitine O-Palmitoyltransferase (HMR_2687)
   9Z-Eicosenoyl Coenzyme A + L-Carnitine <=> Eicosenoylcarnitine(11) + CoA  (cytosol)

75. Carnitine O-Palmitoyltransferase (HMR_2690)
   8Z,11Z-Eicosadienoyl Coenzyme A + L-Carnitine <=> 8Z,11Z-Eicosadienoylcarnitine + CoA  (cytosol)

76. Carnitine O-Palmitoyltransferase (HMR_2693)
   5Z,8Z,11Z-Eicosatrienoyl Coenzyme A + L-Carnitine <=> 5Z,8Z,11Z-Eicosatrienoylcarnitine + CoA  (cytosol)

77. Carnitine O-Palmitoyltransferase (HMR_2699)
   Heneicosanoylcarnitine + CoA <=> Heneicosanoyl Coenzyme A + L-Carnitine  (cytosol)

78. Palmitoyl Coenzyme A Hydrolase (HMR_0310)
   Heneicosanoyl Coenzyme A + H2O => Heneicosanoic Acid + CoA + H  (cytosol)

79. Carnitine O-Palmitoyltransferase (HMR_2702)
   Docosanoylcarnitine + CoA <=> L-Carnitine + Docosanoyl Coenzyme A  (cytosol)

80. Carnitine O-Palmitoyltransferase (HMR_2705)
   Cis-13-docosenoyl-CoA + L-Carnitine <=> Docosenoylcarnitine + CoA  (cytosol)

81. Carnitine O-Palmitoyltransferase (HMR_2708)
   11Z-Docosenoyl Coenzyme A + L-Carnitine <=> Docosenoylcarnitine(11) + CoA  (cytosol)

82. Carnitine O-Palmitoyltransferase (HMR_2711)
   Octadecatrienoylcarnitine + CoA <=> L-Carnitine + Alpha-Linolenoyl-CoA  (cytosol)

83. Carnitine O-Palmitoyltransferase (HMR_2733)
   11Z,14Z,17Z-Eicosatrienoyl Coenzyme A + L-Carnitine <=> 11Z,14Z,17Z-Eicosatrienoylcarnitine + CoA  (cytosol)

84. Carnitine O-Palmitoyltransferase (HMR_2736)
   13Z,16Z,19Z-Docosatrienoyl Coenzyme A + L-Carnitine <=> 13Z,16Z,19Z-Docosatrienoylcarnitine + CoA  (cytosol)

85. Carnitine O-Palmitoyltransferase (HMR_2739)
   All-cis-10,13,16,19-docosatetraenoyl-CoA + L-Carnitine <=> 10Z,13Z,16Z,19Z-Docosatetraenoylcarnitine + CoA  (cytosol)

86. Carnitine O-Palmitoyltransferase (HMR_2768)
   Cis,cis-11,14-eicosadienoyl-CoA + L-Carnitine <=> 11Z,14Z-Eicosadienoylcarnitine + CoA  (cytosol)

87. Carnitine O-Palmitoyltransferase (HMR_2771)
   13Z,16Z-Docosadienoyl Coenzyme A + L-Carnitine <=> 13Z,16Z-Docosadienoylcarnitine + CoA + H  (cytosol)

88. Carnitine O-Palmitoyltransferase (HMR_2774)
   Cis,cis,cis-10,13,16-docosatrienoyl-CoA + L-Carnitine <=> 10Z,13Z,16Z-Docosatrienoylcarnitine + CoA  (cytosol)

89. Palmitoyl Coenzyme A Hydrolase (HMR_0350)
   H2O + Alpha-Linolenoyl-CoA => CoA + H + Alpha-Linolenic acid, C18:3, n-3  (cytosol)

90. Palmitoyl Coenzyme A Hydrolase (HMR_0197)
   H2O + Tetradecanoyl-CoA (n-C14:0CoA) => CoA + H + Tetradecanoate (n-C14:0)  (cytosol)

91. FA160ACPH Hexadecanoyl-[acp] + H2O --> Acyl-carrier protein + Hexadecanoic acid (FA160ACPH)
   H2O + Palmitoyl-ACP <=> acyl carrier protein + H + Hexadecanoic acid  (cytosol)
   Genes: FASN

92. Beta Oxidation of Long Chain Fatty Acid (FAOXC140)
   6 CoA + 6 FAD + 6 H2O + 6 NAD + Tetradecanoyl-CoA (n-C14:0CoA) => 7 Acetyl-CoA + 6 FADH2 + 6 H + 6 NADH  (mitochondrion)

93. Beta Oxidation of Fatty Acid (FAOXC182806m)
   5 CoA + 3 FAD + 5 H2O + Linoleic coenzyme A + 5 NAD => 5 Acetyl-CoA + 3 FADH2 + 5 H + 5 NADH + Octanoyl-CoA  (mitochondrion)

94. Beta Oxidation of Fatty Acid (FAOXC18280m)
   5 CoA + 3 FAD + 5 H2O + Linoelaidyl coenzyme A + 5 NAD => 5 Acetyl-CoA + 3 FADH2 + 5 H + 5 NADH + Octanoyl-CoA  (mitochondrion)

95. Beta Oxidation of Fatty Acid (FAOXC183803m)
   5 CoA + 2 FAD + 5 H2O + Alpha-Linolenoyl-CoA + 5 NAD => 5 Acetyl-CoA + 2 FADH2 + 5 H + 5 NADH + Octanoyl-CoA  (mitochondrion)

96. Beta Oxidation of Fatty Acid (FAOXC2031836m)
   CoA + Dihomo-gamma-linolenyl coenzyme A + FAD + H2O + NAD => Acetyl-CoA + FADH2 + H + Gamma-linolenoyl-CoA + NADH  (mitochondrion)

97. Beta Oxidation of Fatty Acid (FAOXC183806m)
   5 CoA + 5 H2O + Gamma-linolenoyl-CoA + 5 NAD + 2 Oxygen => 5 Acetyl-CoA + 2 Hydrogen peroxide + 5 H + 5 NADH + Octanoyl-CoA  (mitochondrion)

98. Fatty Acid Beta Oxidation (C18:3->C16:3), Mitochondrial (FAOXC183C163Gm)
   CoA + FAD + H2O + Gamma-linolenoyl-CoA + NAD => 4,7,10-Hexadecatrienoyl Coenzyme A + Acetyl-CoA + FADH2 + H + NADH  (mitochondrion)

99. Fatty Acid Beta Oxidation (C16:3->C16:4), Mitochondrial (FAOXC163C164Gm)
   4,7,10-Hexadecatrienoyl Coenzyme A + FAD => FADH2 + 2,4,7,10-Hexadecatetraenoyl Coenzyme A  (mitochondrion)

100. Fatty Acid Beta Oxidation (C16:4->C16:3), Mitochondrial (FAOXC164GC163m)
   H + 2,4,7,10-Hexadecatetraenoyl Coenzyme A + NADPH => 3,7,10-Hexadecatrienoyl Coenzyme A + NADP  (mitochondrion)

101. Isomerization (C16:3), Mitochondrial (FAOXC163Gm)
   3,7,10-Hexadecatrienoyl Coenzyme A => 2,7,10-Hexadecatrienoyl Coenzyme A  (mitochondrion)

102. Fatty Acid Beta Oxidation (C16:3->C14:2), Mitochondrial (FAOXC163GC142m)
   2,7,10-Hexadecatrienoyl Coenzyme A + CoA + H2O + NAD => Acetyl-CoA + H + NADH + 5,8-Tetradecadienoyl Coenzyme A  (mitochondrion)

103. Fatty Acid Beta Oxidation (C14:2->C12:2), Mitochondrial (FAOXC142C122m)
   CoA + FAD + H2O + NAD + 5,8-Tetradecadienoyl Coenzyme A => 3,6-Dodecadienoyl Coenzyme A + Acetyl-CoA + FADH2 + H + NADH  (mitochondrion)

104. Isomerization (C12:2), Mitochondrial (FAOXC122m)
   3,6-Dodecadienoyl Coenzyme A => 2,6-Dodecadienoyl Coenzyme A  (mitochondrion)

105. Fatty Acid Beta Oxidation (C12:2->C10:1), Mitochondrial (FAOXC122C101m)
   2,6-Dodecadienoyl Coenzyme A + CoA + H2O + NAD => Acetyl-CoA + 4-Decenoyl Coenzyme A + H + NADH  (mitochondrion)

106. Beta Oxidation Fatty Acid (FAOXC204184m)
   CoA + Eicosatetranoyl coenzyme A + FAD + H2O + NAD => Acetyl-CoA + FADH2 + H + NADH + Stearidonyl coenzyme A  (mitochondrion)

107. Beta Oxidation of Fatty Acid (FAOXC18480m)
   5 CoA + FAD + 5 H2O + 5 NAD + Stearidonyl coenzyme A => 5 Acetyl-CoA + FADH2 + 5 H + 5 NADH + Octanoyl-CoA  (mitochondrion)

108. Fatty Acid Beta Oxidation (C18:4->C16:4), Mitochondrial (FAOXC184C164m)
   CoA + FAD + H2O + NAD + Stearidonyl coenzyme A => 4,7,10,13-Hexadecatetraenoyl Coenzyme A + Acetyl-CoA + FADH2 + H + NADH  (mitochondrion)

109. Fatty Acid Beta Oxidation (C16:4->C16:5), Mitochondrial (FAOXC164C165m)
   4,7,10,13-Hexadecatetraenoyl Coenzyme A + FAD => FADH2 + 2,4,7,10,13-Hexadecapentaenoyl Coenzyme A  (mitochondrion)

110. Fatty Acid Beta Oxidation (C16:5->C16:4), Mitochondrial (FAOXC165C164m)
   H + 2,4,7,10,13-Hexadecapentaenoyl Coenzyme A + NADPH => 3,7,10,13-Hexadecatetraenoyl Coenzyme A + NADP  (mitochondrion)

111. Isomerization (C16:4), Mitochondrial (FAOXC164m)
   3,7,10,13-Hexadecatetraenoyl Coenzyme A => 2,7,10,13-Hexadecatetraenoyl Coenzyme A  (mitochondrion)

112. Fatty Acid Beta Oxidation (C16:4->C14:3), Mitochondrial (FAOXC164C143m)
   2,7,10,13-Hexadecatetraenoyl Coenzyme A + CoA + H2O + NAD => 5,8,11-Tetradecatrienoyl Coenzyme A + Acetyl-CoA + H + NADH  (mitochondrion)

113. Fatty Acid Beta Oxidation (C14:3->C12:3), Mitochondrial (FAOXC143C123m)
   5,8,11-Tetradecatrienoyl Coenzyme A + CoA + FAD + H2O + NAD => 3,6,9-Dodecatrienoyl Coenzyme A + Acetyl-CoA + FADH2 + H + NADH  (mitochondrion)

114. Isomerization (C12:3), Mitochondrial (FAOXC123m)
   3,6,9-Dodecatrienoyl Coenzyme A => 2,6,9-Dodecatrienoyl Coenzyme A  (mitochondrion)

115. Fatty Acid Beta Oxidation (C12:3->C10:2), Mitochondrial (FAOXC123C102m)
   2,6,9-Dodecatrienoyl Coenzyme A + CoA + H2O + NAD => Acetyl-CoA + 4,7-Decadienoyl Coenzyme A + H + NADH  (mitochondrion)

116. Fatty Acid Beta Oxidation (C10:2->C10:3), Mitochondrial (FAOXC102C103m)
   4,7-Decadienoyl Coenzyme A + FAD => 2,4,7-Decatrienoyl Coenzyme A + FADH2  (mitochondrion)

117. Fatty Acid Beta Oxidation (C10:3->C10:2), Mitochondrial (FAOXC103C102m)
   2,4,7-Decatrienoyl Coenzyme A + H + NADPH => 3,7-Decadienoyl Coenzyme A + NADP  (mitochondrion)

118. Isomerization (C10:2), Mitochondrial (FAOXC102m)
   3,7-Decadienoyl Coenzyme A => 2,7-Decadienoyl Coenzyme A  (mitochondrion)

119. Fatty Acid Beta Oxidation (C10:2->C8:1), Mitochondrial (FAOXC102C81m)
   2,7-Decadienoyl Coenzyme A + CoA + H2O + NAD => Acetyl-CoA + H + NADH + 5-Octenoyl Coenzyme A  (mitochondrion)

120. Fatty Acid Beta Oxidation (C8:1->C6:1), Mitochondrial (FAOXC81C61m)
   CoA + FAD + H2O + NAD + 5-Octenoyl Coenzyme A => Acetyl-CoA + FADH2 + H + 3-Hexenoyl Coenzyme A + NADH  (mitochondrion)

121. Isomerization (C6:1), Mitochondrial (FAOXC61m)
   3-Hexenoyl Coenzyme A => Trans-Hex-2-enoyl-CoA  (mitochondrion)

122. Fatty Acid Beta Oxidation (C6:1->C4:0), Mitochondrial (FAOXC61C4m)
   CoA + H2O + Trans-Hex-2-enoyl-CoA + NAD => Acetyl-CoA + Butanoyl-CoA + H + NADH  (mitochondrion)

123. Enoyl Coenzyme A Hydratase (HMR_9719)
   8 CoA + 4 FAD + 8 H2O + 8 NAD + Stearidonyl coenzyme A => 9 Acetyl-CoA + 4 FADH2 + 8 H + 8 NADH  (mitochondrion)

124. Beta Oxidation of Long Chain Fatty Acid (FAOXC2242046m)
   Adrenyl coenzyme A + CoA + FAD + H2O + NAD => Acetyl-CoA + C20:4-CoA + FADH2 + H + NADH  (mitochondrion)

125. Beta Oxidation of Long Chain Fatty Acid (FAOXC204)
   C20:4-CoA + 9 CoA + 5 FAD + 9 H2O + 9 NAD => 10 Acetyl-CoA + 5 FADH2 + 9 H + 9 NADH  (mitochondrion)

126. Acyl Coenzyme A Oxidase (RE2985M)
   C20:4-CoA + Oxygen => 2-Trans-Cis,Cis,Cis,Cis-4,8,11,14-Eicosapentaenoyl Coenzyme A + Hydrogen peroxide  (mitochondrion)

127. Beta Oxidation of Fatty Acid (FAOXC2251836m)
   2 CoA + Docosa-4,7,10,13,16-pentaenoyl coenzyme A + 2 H2O + 2 NAD => 2 Acetyl-CoA + 2 H + Gamma-linolenoyl-CoA + 2 NADH  (mitochondrion)

128. Beta Oxidation of Long Chain Fatty Acid (FAOXC2252053m)
   CoA + Docosa-4,7,10,13,16-pentaenoyl coenzyme A + H2O + NAD + Oxygen => Acetyl-CoA + Hydrogen peroxide + H + NADH + Timnodonyl coenzyme A  (mitochondrion)

129. Beta Oxidation of Fatty Acid (FAOXC2051843m)
   CoA + H2O + NAD + Timnodonyl coenzyme A => Acetyl-CoA + H + NADH + Stearidonyl coenzyme A  (mitochondrion)

130. Enoyl Coenzyme A Hydratase (HMR_3428)
   9 CoA + 4 FAD + 9 H2O + 9 NAD + Timnodonyl coenzyme A => 10 Acetyl-CoA + 4 FADH2 + 9 H + 9 NADH  (mitochondrion)

131. Beta Oxidation of Long Chain Fatty Acid (FAOXC226)
   Cervonyl coenzyme A + 10 CoA + 4 FAD + 10 H2O + 10 NAD => 11 Acetyl-CoA + 4 FADH2 + 10 H + 10 NADH  (mitochondrion)

132. Beta Oxidation of Long Chain Fatty Acid (FAOXC226205m)
   Cervonyl coenzyme A + CoA + H2O + NAD => Acetyl-CoA + H + NADH + Timnodonyl coenzyme A  (mitochondrion)

133. Octanoyl Coenzyme A:L-Carnitine O-Octanoyltransferase (r0636)
   Octanoyl carnitine + CoA => L-Carnitine + Octanoyl-CoA  (mitochondrion)

134. (5-Glutamyl)-Peptide:Amino-Acid 5-Glutamyltransferase Arachidonic Acid Metabolism (r0641), EC 3.4.19.14
   H2O + Leukotriene C4 ER <=> L-Glutamate + Leukotriene D4 ER  (cytosol)

135. Trans-Tetradec-2-Enoyl Coenzyme A Reductase (r0652)
   NADP + Tetradecanoyl-CoA (n-C14:0CoA) <=> (2E)-Tetradecenoyl Coenzyme A + H + NADPH  (mitochondrion)

136. (S)-3-Hydroxytetradecanoyl Coenzyme A Hydro-Lyase (r0720)
   (2E)-Tetradecenoyl Coenzyme A + H2O => (S)-3-Hydroxytetradecanoyl-CoA  (mitochondrion)

137. (S)-3-Hydroxyhexadecanoyl Coenzyme A:NAD+ Oxidoreductase (r0714)
   3S-Hydroxyhexadecanoyl Coenzyme A + NAD => 3-Oxohexadecanoyl-CoA + H + NADH  (mitochondrion)

138. Long-Chain-Fatty-Acid---Coa Ligase (r1252)
   ATP + CoA + Hexadecenoate (n-C16:1) => AMP + Trans-Hexadec-2-enoyl-CoA + Diphosphate  (cytosol)

139. Acyl-CoA Oxidase (r1449)
   Ubiquinone + Tetradecanoyl-CoA (n-C14:0CoA) => (2E)-Tetradecenoyl Coenzyme A + Ubiquinol  (mitochondrion)

140. RE1516M
   FAD + Linoleic coenzyme A <=> Trans,Cis,Cis-2,9,12-Octadecatrienoyl Coenzyme A + FADH2  (mitochondrion)

141. Enoyl Coenzyme A Hydratase (RE1523M)
   Trans,Cis,Cis-2,9,12-Octadecatrienoyl Coenzyme A + H2O <=> (3S)-3-hydroxylinoleoyl-CoA  (mitochondrion)

142. 3-Hydroxyacyl Coenzyme A Dehydrogenase (RE0512M)
   (3S)-3-hydroxylinoleoyl-CoA + NAD => 3-oxolinoleoyl-CoA; 3-oxo-(9Z,12Z)-9,12-Octadecadienoyl CoA + H + NADH  (mitochondrion)

143. Alpha-Methylacyl Coenzyme A Racemase (RE2624M)
   25(S)-Trihydroxycoprostanoyl Coenzyme A <=> 3alpha,7alpha,12alpha-Trihydroxy-5beta-cholestanoyl-CoA  (mitochondrion)

144. Enoyl Coenzyme A Hydratase (RE3004M)
   Trans-2-Cis-8-Tetradecadienoyl Coenzyme A + H2O <=> (3S)-3-Hydroxy-Cis-8-Tetradecenoyl Coenzyme A  (mitochondrion)

145. 3-Hydroxyacyl Coenzyme A Dehydrogenase (RE3005M)
   (3S)-3-Hydroxy-Cis-8-Tetradecenoyl Coenzyme A + NAD <=> 3-Oxo-Cis-8-Tetradecenoyl Coenzyme A + H + NADH  (mitochondrion)

146. RE3103 (RE3103C)
   H + Gamma-linolenoyl-CoA + Malonyl-CoA => 3-oxo-dihomo-gama-linolenoyl-CoA + CO2 + CoA  (cytosol)

147. RE3104 (RE3104C)
   Trans-2-cis,cis,cis-8,11,14-eicosatetraenoyl-CoA + H + NADPH <=> Dihomo-gamma-linolenyl coenzyme A + NADP  (cytosol)

148. RE3165 (RE3165C)
   Dihomo-gamma-linolenyl coenzyme A + H + Malonyl-CoA => 3-oxo-docosa-cis,cis,cis-10,13,16-trienoyl-CoA + CO2 + CoA  (cytosol)

149. RE3166 (RE3166C)
   3-oxo-docosa-cis,cis,cis-10,13,16-trienoyl-CoA + H + NADPH <=> 3(S)-hydroxy-10,13,16-all-cis-docosatrienoyl-CoA + NADP  (cytosol)

150. RE3167 (RE3167C)
   3(S)-hydroxy-10,13,16-all-cis-docosatrienoyl-CoA <=> Trans,cis,cis,cis-2,10,13,16-docosatetraenoyl-CoA + H2O  (cytosol)

151. RE3168 (RE3168C)
   Trans,cis,cis,cis-2,10,13,16-docosatetraenoyl-CoA + H + NADPH <=> Cis,cis,cis-10,13,16-docosatrienoyl-CoA + NADP  (cytosol)

152. Palmitoyl Coenzyme A Hydrolase (HMR_0438)
   Cis,cis,cis-10,13,16-docosatrienoyl-CoA + H2O => 10Z,13Z,16Z-Docosatriynoic Acid + CoA + H  (cytosol)

153. Palmitoyl Coenzyme A Hydrolase (HMR_0406)
   Dihomo-gamma-linolenyl coenzyme A + H2O => CoA + Dihomo-gamma-linolenic acid (n-6) + H  (cytosol)

154. RE3110 (RE3110C)
   H + Malonyl-CoA + Stearidonyl coenzyme A => 3-keto-eicosa-8,11,14,17-all-cis-tetraenoyl-CoA + CO2 + CoA  (cytosol)

155. RE3112 (RE3112C)
   3-keto-eicosa-8,11,14,17-all-cis-tetraenoyl-CoA + H + NADPH <=> 3(S)-hydroxy-all-cis-8,11,14,17-eicosatetraenoyl-CoA + NADP  (cytosol)

156. RE3113 (RE3113C)
   3(S)-hydroxy-all-cis-8,11,14,17-eicosatetraenoyl-CoA <=> Eicosa-2E,8Z,11Z,14Z,17Z-pentaenoyl-CoA + H2O  (cytosol)

157. RE3106 (RE3106C)
   Eicosa-2E,8Z,11Z,14Z,17Z-pentaenoyl-CoA + H + NADPH <=> Eicosatetranoyl coenzyme A + NADP  (cytosol)

158. RE3170 (RE3170C)
   Eicosatetranoyl coenzyme A + H + Malonyl-CoA => 3-oxo-docosa-10,13,16,19-all-cis-tetraenoyl-CoA + CO2 + CoA  (cytosol)

159. RE3171 (RE3171C)
   3-oxo-docosa-10,13,16,19-all-cis-tetraenoyl-CoA + H + NADPH <=> 3(S)-hydroxy-docosa-10,13,16,19-all-cis-tetraenoyl-CoA + NADP  (cytosol)

160. RE3172 (RE3172C)
   3(S)-hydroxy-docosa-10,13,16,19-all-cis-tetraenoyl-CoA <=> Trans,cis,cis,cis,cis-2,10,13,16,19-docosapentaenoyl-CoA + H2O  (cytosol)

161. RE3169 (RE3169C)
   Trans,cis,cis,cis,cis-2,10,13,16,19-docosapentaenoyl-CoA + H + NADPH <=> All-cis-10,13,16,19-docosatetraenoyl-CoA + NADP  (cytosol)